Fructose and mannose metabolism in an organism or community that the file does not name
Subsystem of paerophilum (SophiaSantos/DesignOptimizationMicrobialCommunities), a genome-scale metabolic model of an organism or community that the file does not name. It holds 3 reactions.
The model file names no subsystems; reactions are grouped by the subsystem or pathway that their identifiers have in BiGG, VMH, KEGG or MetaCyc, so a group may be only a fragment of its pathway.

1. D-Mannose 6-phosphate <=> beta-D-Fructose 6-phosphate (R01819__cytop)
   D-Mannose 6-phosphate ⇌ beta-D-Fructose 6-phosphate  (cytoplasmic)

2. D-Fructose 1-phosphate <=> Glycerone phosphate + D-Glyceraldehyde (R02568__cytop)
   D-Fructose 1-phosphate ⇌ D-Glyceraldehyde + Glycerone phosphate  (cytoplasmic)

3. ATP + D-Fructose 1-phosphate => ADP + beta-D-Fructose 1,6-bisphosphate (R02071__cytop)
   D-Fructose 1-phosphate + ATP → ADP + beta-D-Fructose 1,6-bisphosphate  (cytoplasmic)